Model Exported from COBRA Toolbox (hongzhonglu/yeast_GEM_multi_omics_analysis): N-glycan biosynthesis
Organism: Saccharomyces cerevisiae S288C
16 reactions and 25 genes.

- beta-D-mannosyldiacetylchitobiosyldiphosphodolichol + GDP-alpha-D-mannose + H+ → alpha-D-mannosyl-beta-D-mannosyldiacetylchitobiosyldiphosphodolichol + GDP in the cytoplasm. alpha 1,2-mannosyltransferase, encoded by KTR4 [YBR199W] or KTR3 [YBR205W] or KRE2 [YDR483W] or YUR1 [YJL139C] or KTR2 [YKR061W] or KTR5 [YNL029C] or KTR1 [YOR099W] or KTR6 [YPL053C]. model.S(604,171) curated (PR #222)
- GDP-alpha-D-mannose + N,N'-diacetylchitobiosyldiphosphodolichol → beta-D-mannosyldiacetylchitobiosyldiphosphodolichol + GDP + H+ in the cytoplasm. beta-1,4 mannosyltransferase, encoded by ALG1 [YBR110W]. model.S(601,205) curated (PR #222)
- dolichyl phosphate + GDP-alpha-D-mannose → dolichyl D-mannosyl phosphate + GDP + H+ in the cytoplasm. dolichyl-phosphate D-mannosyltransferase, encoded by DPM1 [YPR183W]. model.S(601,318) curated (PR #222)
- dolichyl D-mannosyl phosphate → dolichyl phosphate + mannan in the cytoplasm. dolichyl-phosphate-mannose--protein mannosyltransferase, encoded by (PMT2 [YAL023C] and PMT1 [YDL095W]) or PMT5 [YDL093W] or PMT4 [YJR143C] or PMT3 [YOR321W]. model.S(602,319) curated (PR #222)
- H+ + Dolichyl beta-D-glucosyl phosphate + G10599 ⇌ dolichyl phosphate + G00008 in the cytoplasm. dolichyl beta-D-glucosyl phosphate:D-Glc-alpha-(1->3)-D-Glc-alpha-(1->3)-D-Man-alpha-(1->2)-D-Man-alpha-(1->2)-D-Man-alpha-(1->3)-[D-Man-alpha-(1->2)-D-Man-alpha-(1->3)-[D-Man-alpha-(1->2)-D-Man-alpha-(1->6)]-D-Man-alpha-(1->6)]-D-Man-beta-(1->4)-D-GlcNAc-beta-(1->4)-D-GlcNAc-diphosphodolichol alpha-1,2-glucosyltransferase, encoded by DIE2 [YGR227W]. added after new annotation (PR #142) | model.S(602,3618) curated (PR #222)
- dolichyl D-mannosyl phosphate + G10596 ⇌ dolichyl phosphate + G10597 in the cytoplasm. Dol-P-Man:Man(7)GlcNAc(2)-PP-Dol alpha-1,6-mannosyltransferase (EC 2.4.1.260) (Asparagine-linked glycosylation protein 12) (Dolichyl-P-Man:Man(7)GlcNAc(2)-PP-dolichyl-alpha-1,6-mannosyltransferase) (Extracellular mutant protein 39) (Mannosyltransferase ALG12), encoded by ALG12 [YNR030W]. added after new annotation (PR #142)
- H+ + Dolichyl beta-D-glucosyl phosphate + G00007 ⇌ dolichyl phosphate + G10598 in the cytoplasm. dolichyl beta-D-glucosyl phosphate:D-Man-alpha-(1->2)-D-Man-alpha-(1->2)-D-Man-alpha-(1->3)-[D-Man-alpha-(1->2)-D-Man-alpha-(1->3)-[D-Man-alpha-(1->2)-D-Man-alpha-(1->6)]-D-Man-alpha-(1->6)]-D-Man-beta-(1->4)-D-GlcNAc-beta-(1->4)-D-GlcNAc-diphosphodolichol alpha-1,3-glucosyltransferase, encoded by ALG6 [YOR002W]. added after new annotation (PR #142) | model.S(602,3681) curated (PR #222)
- H+ + Dolichyl beta-D-glucosyl phosphate + G10598 ⇌ dolichyl phosphate + G10599 in the cytoplasm. dolichyl beta-D-glucosyl phosphate:D-Glc-alpha-(1->3)-D-Man-alpha-(1->2)-D-Man-alpha-(1->2)-D-Man-alpha-(1->3)-[D-Man-alpha-(1->2)-D-Man-alpha-(1->3)-[D-Man-alpha-(1->2)-D-Man-alpha-(1->6)]-D-Man-alpha-(1->6)]-D-Man-beta-(1->4)-D-GlcNAc-beta-(1->4)-D-GlcNAc-diphosphodolichol alpha-1,3-glucosyltransferase, encoded by ALG8 [YOR067C]. added after new annotation (PR #142) | model.S(602,3682) curated (PR #222)
- dolichyl phosphate + UDP-D-glucose ⇌ 2 H+ + UDP + Dolichyl beta-D-glucosyl phosphate in the cytoplasm. UDPglucose:dolichyl-phosphate beta-D-glucosyltransferase, encoded by ALG5 [YPL227C]. added after new annotation (PR #142) | MetaNetX ID curated (PR #220) | model.S(602,3689) curated (PR #222)
- H2O + G00171 ⇌ D-glucose + G00010 in the cytoplasm. Glucosidase 2 subunit alpha (EC 3.2.1.84) (Alpha-glucosidase II subunit alpha) (Glucosidase II subunit alpha) (Reversal of TOR2 lethality protein 2), encoded by ROT2 [YBR229C]. added after new annotation (PR #142)
- H2O + G00010 ⇌ D-glucose + G00011 in the cytoplasm. Glucosidase 2 subunit alpha (EC 3.2.1.84) (Alpha-glucosidase II subunit alpha) (Glucosidase II subunit alpha) (Reversal of TOR2 lethality protein 2), encoded by ROT2 [YBR229C]. added after new annotation (PR #142)
- 4 H2O + G00011 ⇌ G00012 + 4 D-mannose in the cytoplasm. Endoplasmic reticulum mannosyl-oligosaccharide 1,2-alpha-mannosidase (EC 3.2.1.113) (ER alpha-1,2-mannosidase) (Man(9)-alpha-mannosidase), encoded by MNS1 [YJR131W] or MNL2 [YLR057W]. added after new annotation (PR #142)
- H2O + G00011 ⇌ G10694 + D-mannose in the cytoplasm. alpha 1,2-mannosyloligosaccharide alpha-D-mannohydrolase, encoded by MNS1 [YJR131W] or MNL2 [YLR057W]. added after new annotation (PR #142)
- GDP-alpha-D-mannose + G10694 ⇌ H+ + GDP + G01813 in the cytoplasm. Initiation-specific alpha-1,6-mannosyltransferase (EC 2.4.1.232) (Outer chain elongation protein 1), encoded by OCH1 [YGL038C]. added after new annotation (PR #142)
- 2 GDP-alpha-D-mannose + G00005 ⇌ 2 H+ + 2 GDP + G10526 in the cytoplasm. GDP-mannose:glycolipid 1,2-alpha-D-mannosyltransferase, encoded by ALG11 [YNL048W]. added after new annotation (PR #142)
- 2 GDP-alpha-D-mannose + G10526 ⇌ 2 H+ + 2 GDP + G00006 in the cytoplasm. GDP-mannose:glycolipid 1,2-alpha-D-mannosyltransferase, encoded by ALG11 [YNL048W]. added after new annotation (PR #142)